A KEGG organism pathway
Organism: Lysinibacillus sp. Ag94 (Prokaryotes > Bacteria > Bacilli > Lysinibacillus)
The steps and any description are KEGG's general ones. This genome's genes are matched to them by orthology.
Only part of this genome's gene assignments is listed here.

Genes:
* MY533_19005: amino acid racemase [K01779; EC 5.1.1.13]

The pathway described above: Nonribosomal peptide structures - Lysinibacillus sp. Ag94
KEGG pathway lyq01054
Class: Metabolism > Metabolism of terpenoids and polyketides
